A KEGG organism pathway
Organism: Nomia melanderi (Alkali bee) (Eukaryotes > Animals > Insects > Hymenoptera) (part 1 of 2)
Derived from the reference map by orthology, which does not show that the pathway is active here.

## Reaction sequence 1
(1) Glycine <=> 5-Aminolevulinate. Succinyl-CoA + Glycine <=> 5-Aminolevulinate + CoA + CO2 (R00830, EC 2.3.1.37). Catalysed by 5-aminolevulinate synthase: Alas (116429870).
(2) 5-Aminolevulinate <=> Porphobilinogen. 2 5-Aminolevulinate <=> Porphobilinogen + 2 H2O (R00036, EC 4.2.1.24). Catalysed by porphobilinogen synthase: Pbgs (116434854).
(3) Porphobilinogen <=> Hydroxymethylbilane. 4 Porphobilinogen + H2O <=> Hydroxymethylbilane + 4 Ammonia (R00084, EC 2.5.1.61). Catalysed by hydroxymethylbilane synthase: l(3)02640 (116427829).
(4) Hydroxymethylbilane <=> Uroporphyrinogen III. Hydroxymethylbilane <=> Uroporphyrinogen III + H2O (R03165, EC 4.2.1.75). Catalysed by uroporphyrinogen-III synthase: Uros1 (116427500).
(5) Uroporphyrinogen III <=> Coproporphyrinogen III. Uroporphyrinogen III <=> Coproporphyrinogen III + 4 CO2 (R03197, EC 4.1.1.37). Catalysed by uroporphyrinogen decarboxylase: Urod (116426533).
(6) Coproporphyrinogen III <=> Protoporphyrinogen IX. Coproporphyrinogen III + Oxygen <=> Protoporphyrinogen IX + 2 CO2 + 2 H2O (R03220, EC 1.3.3.3). Catalysed by coproporphyrinogen III oxidase: Coprox (116433868).
(7) Protoporphyrinogen IX <=> Protoporphyrin. Protoporphyrinogen IX + 3 Oxygen <=> Protoporphyrin + 3 Hydrogen peroxide (R03222, EC 1.3.3.4). Catalysed by protoporphyrinogen/coproporphyrinogen III oxidase: Ppox (116425465).
(8) Protoporphyrin <=> Heme. Protoporphyrin + Fe2+ <=> Heme + 2 H+ (R00310, EC 4.98.1.1). Catalysed by protoporphyrin/coproporphyrin ferrochelatase: FeCH (116430758).

## Reaction sequence 2
(1) Acetyl-CoA <=> Acetoacetyl-CoA. 2 Acetyl-CoA <=> CoA + Acetoacetyl-CoA (R00238, EC 2.3.1.16, 2.3.1.9). Catalysed by acetyl-CoA C-acetyltransferase: Acat2 (116427965), 116428672, Acat1 (116433202); acetyl-CoA acyltransferase 2: yip2 (116433705); acetyl-CoA acyltransferase: Mtpbeta (116427307).
(2) Acetoacetyl-CoA + Acetyl-CoA <=> (S)-3-Hydroxy-3-methylglutaryl-CoA. (S)-3-Hydroxy-3-methylglutaryl-CoA + CoA <=> Acetyl-CoA + H2O + Acetoacetyl-CoA (R01978, EC 2.3.3.10). Catalysed by hydroxymethylglutaryl-CoA synthase: Hmgs (116427424).
(3) (S)-3-Hydroxy-3-methylglutaryl-CoA <=> (R)-Mevalonate. (R)-Mevalonate + CoA + 2 NADP+ <=> (S)-3-Hydroxy-3-methylglutaryl-CoA + 2 NADPH + 2 H+ (R02082, EC 1.1.1.34). Catalysed by hydroxymethylglutaryl-CoA reductase (NADPH): Hmgcr (116433296).
(4) (R)-Mevalonate <=> (R)-5-Phosphomevalonate. ATP + (R)-Mevalonate <=> ADP + (R)-5-Phosphomevalonate (R02245, EC 2.7.1.36). Catalysed by mevalonate kinase: 116425244.
(5) (R)-5-Phosphomevalonate <=> (R)-5-Diphosphomevalonate. ATP + (R)-5-Phosphomevalonate <=> ADP + (R)-5-Diphosphomevalonate (R03245, EC 2.7.4.2). Catalysed by phosphomevalonate kinase: Pmvk (116426859).
(6) (R)-5-Diphosphomevalonate <=> Isopentenyl diphosphate. ATP + (R)-5-Diphosphomevalonate <=> ADP + Orthophosphate + Isopentenyl diphosphate + CO2 (R01121, EC 4.1.1.33). Catalysed by diphosphomevalonate decarboxylase: Mvd (116424378).
(7) Isopentenyl diphosphate <=> Dimethylallyl diphosphate (R01123, EC 5.3.3.2). Catalysed by isopentenyl-diphosphate Delta-isomerase: Idi (116427574).

## Reaction sequence 3
(1) Dimethylallyl diphosphate + Isopentenyl diphosphate <=> Geranyl diphosphate. Dimethylallyl diphosphate + Isopentenyl diphosphate <=> Diphosphate + Geranyl diphosphate (R01658, EC 2.5.1.1). Catalysed by farnesyl diphosphate synthase: 116425746; geranylgeranyl diphosphate synthase, type III: qm (116426460).
(2) Geranyl diphosphate + Isopentenyl diphosphate <=> trans,trans-Farnesyl diphosphate. Geranyl diphosphate + Isopentenyl diphosphate <=> Diphosphate + trans,trans-Farnesyl diphosphate (R02003, EC 2.5.1.10). Catalysed by farnesyl diphosphate synthase: 116425746; geranylgeranyl diphosphate synthase, type III: qm.
(3) trans,trans-Farnesyl diphosphate + Isopentenyl diphosphate <=> Geranylgeranyl diphosphate. trans,trans-Farnesyl diphosphate + Isopentenyl diphosphate <=> Diphosphate + Geranylgeranyl diphosphate (R02061, EC 2.5.1.29). Catalysed by geranylgeranyl diphosphate synthase, type III: qm.

## Reaction sequence 4 (genes listed for only part of it)
(1) D-Ribulose 1,5-bisphosphate <=> 2-Phosphoglycolate + 3-Phospho-D-glycerate. Reaction R03140. No gene is listed for this step.
(2) 2-Phosphoglycolate <=> Glycolate. 2-Phosphoglycolate + H2O <=> Glycolate + Orthophosphate (R01334, EC 3.1.3.18). Catalysed by phosphoglycolate phosphatase: 116434662.
(3) Glycolate + Oxygen <=> Glyoxylate + Hydrogen peroxide (R00475, EC 1.1.3.15). Catalysed by (S)-2-hydroxy-acid oxidase: Hao (116423941).
(4) Hydrogen peroxide <=> Oxygen. 2 Hydrogen peroxide <=> Oxygen + 2 H2O (R00009, EC 1.11.1.6). Catalysed by catalase: Cat (116428787).
(5) From the product of step 3: Glyoxylate + L-Glutamate <=> 2-Oxoglutarate + Glycine. Glycine + 2-Oxoglutarate <=> Glyoxylate + L-Glutamate (R00372, EC 2.6.1.44). Catalysed by alanine-glyoxylate transaminase / (R)-3-amino-2-methylpropionate-pyruvate transaminase: 116434807; alanine-glyoxylate transaminase / serine-glyoxylate transaminase / serine-pyruvate transaminase: Agxt (116430428).
* Alternative to step 5: Glyoxylate => Glycine. L-Alanine + Glyoxylate <=> Pyruvate + Glycine (R00369, EC 2.6.1.44). Catalysed by alanine-glyoxylate transaminase / (R)-3-amino-2-methylpropionate-pyruvate transaminase: 116434807; alanine-glyoxylate transaminase / serine-glyoxylate transaminase / serine-pyruvate transaminase: Agxt.
(6) Glycine <=> L-Serine. 5,10-Methylenetetrahydrofolate + Glycine + H2O <=> Tetrahydrofolate + L-Serine (R00945, EC 2.1.2.1). Catalysed by glycine hydroxymethyltransferase: Shmt (116433233).
(7) L-Serine + Glyoxylate <=> Hydroxypyruvate + Glycine (R00588, EC 2.6.1.45). Catalysed by alanine-glyoxylate transaminase / serine-glyoxylate transaminase / serine-pyruvate transaminase: Agxt.
(8) Hydroxypyruvate <=> D-Glycerate. D-Glycerate + NAD+ <=> Hydroxypyruvate + NADH + H+ (R01388, EC 1.1.1.81). Catalysed by glyoxylate/hydroxypyruvate reductase: 116429562, 116430913. Alternatively: D-Glycerate + NADP+ <=> Hydroxypyruvate + NADPH + H+ (R01392, EC 1.1.1.79, 1.1.1.81). Catalysed by glyoxylate/hydroxypyruvate reductase: 116429562, 116430913.
(9) D-Glycerate <=> 3-Phospho-D-glycerate. Reaction R01514. No gene is listed for this step.
(10) From the product of step 7: Glycine <=> Ammonia. Glycine + Tetrahydrofolate + NAD+ <=> 5,10-Methylenetetrahydrofolate + Ammonia + CO2 + NADH + H+ (R01221, EC 1.4.1.27). Catalysed by glycine cleavage system P protein (glycine dehydrogenase): 116426003; dihydrolipoyl dehydrogenase: 116424645; glycine cleavage system T protein (aminomethyltransferase): 116429081; glycine cleavage system H protein: ppl (116433134).

## Reaction sequence 5 (genes listed for only part of it)
(1) Acetyl-CoA + Oxaloacetate <=> Citrate. Citrate + CoA <=> Acetyl-CoA + H2O + Oxaloacetate (R00351, EC 2.3.3.1). Catalysed by citrate synthase: kdn (116424753), 116429797.
(2) Citrate <=> cis-Aconitate. Citrate <=> cis-Aconitate + H2O (R01325, EC 4.2.1.3). Catalysed by aconitate hydratase: 116429233, 116431593.
(3) cis-Aconitate <=> Isocitrate. Isocitrate <=> cis-Aconitate + H2O (R01900, EC 4.2.1.3). Catalysed by aconitate hydratase: 116429233, 116431593.
(4) Isocitrate <=> Glyoxylate. Reaction R00479. No gene is listed for this step.
(5) Acetyl-CoA + Glyoxylate => (S)-Malate. Reaction R00472 or R00473 then R10612. No gene is listed for this step.
(6) (S)-Malate <=> Oxaloacetate. (S)-Malate + NAD+ <=> Oxaloacetate + NADH + H+ (R00342, EC 1.1.1.37). Catalysed by malate dehydrogenase: Mdh1 (116425584), 116426775; malate dehydrogenase: 116426371, Mdh2 (116426787).

## Reaction sequence 6 (genes listed for only part of it)
(1) D-Fructose 6-phosphate <=> D-Mannose 6-phosphate. D-Mannose 6-phosphate <=> D-Fructose 6-phosphate (R00772, EC 5.3.1.8). Catalysed by mannose-6-phosphate isomerase: Mpi (116426081).
(2) D-Mannose 6-phosphate <=> D-Mannose 1-phosphate (R01818, EC 5.4.2.8). Catalysed by phosphomannomutase: Pmm2 (116425804).
(3) D-Mannose 1-phosphate <=> GDP-mannose. GTP + D-Mannose 1-phosphate <=> Diphosphate + GDP-mannose (R00885, EC 2.7.7.13). Catalysed by mannose-1-phosphate guanylyltransferase: Gmppa (116427126), Gmppb (116428301).
(4) GDP-mannose <=> GDP-L-galactose. Reaction R00889. No gene is listed for this step.
(5) GDP-L-galactose <=> beta-L-Galactose 1-phosphate. Reaction R07678. No gene is listed for this step.
(6) beta-L-Galactose 1-phosphate <=> L-Galactose. beta-L-Galactose 1-phosphate + H2O <=> L-Galactose + Orthophosphate (R07674, EC 3.1.3.93). Catalysed by inositol-phosphate phosphatase / L-galactose 1-phosphate phosphatase: 116425303.
(7) L-Galactose <=> L-Galactono-1,4-lactone. Reaction R07675. No gene is listed for this step.
(8) L-Galactono-1,4-lactone <=> Ascorbate. Reaction R00640. No gene is listed for this step.

## Reaction sequence 7 (genes listed for only part of it)
(1) Ammonia <=> L-Glutamine. ATP + L-Glutamate + Ammonia <=> ADP + Orthophosphate + L-Glutamine (R00253, EC 6.3.1.2). Catalysed by glutamine synthetase: Gs2 (116425517).
(2) L-Glutamine <=> Carbamoyl phosphate. 2 ATP + L-Glutamine + HCO3- + H2O <=> 2 ADP + Orthophosphate + L-Glutamate + Carbamoyl phosphate (R00575, EC 6.3.5.5). Catalysed by carbamoyl-phosphate synthase / aspartate carbamoyltransferase / dihydroorotase: rudimentary (116428453).
(3) Carbamoyl phosphate <=> L-Citrulline. Reaction R01398. No gene is listed for this step.
(4) L-Citrulline <=> N-(L-Arginino)succinate. ATP + L-Citrulline + L-Aspartate <=> AMP + Diphosphate + N-(L-Arginino)succinate (R01954, EC 6.3.4.5). Catalysed by argininosuccinate synthase: Ass (116428869).
(5) N-(L-Arginino)succinate <=> L-Arginine. N-(L-Arginino)succinate <=> Fumarate + L-Arginine (R01086, EC 4.3.2.1). Catalysed by argininosuccinate lyase: Argl (116424220).
(6) L-Arginine <=> CO2 + Ammonia. Reaction R13308. No gene is listed for this step.

## Further reactions
* 4,4-Dimethyl-5alpha-cholesta-8,14,24-trien-3beta-ol <=> 14-Demethyllanosterol. 14-Demethyllanosterol + NADP+ <=> 4,4-Dimethyl-5alpha-cholesta-8,14,24-trien-3beta-ol + NADPH + H+ (R05639, EC 1.3.1.70). Catalysed by Delta14-sterol reductase (lamin-B receptor): LBR (116423900).
* OPC8-CoA <=> trans-2-Enoyl-OPC8-CoA. OPC8-CoA + FAD <=> trans-2-Enoyl-OPC8-CoA + FADH2 (R07888, EC 1.3.3.6). Catalysed by acyl-CoA oxidase: 116425411, 116431488.
* OPC6-CoA <=> trans-2-Enoyl-OPC6-CoA. OPC6-CoA + FAD <=> trans-2-Enoyl-OPC6-CoA + FADH2 (R07892, EC 1.3.3.6). Catalysed by acyl-CoA oxidase: 116425411, 116431488.
* OPC4-CoA <=> trans-2-Enoyl-OPC4-CoA. OPC4-CoA + FAD <=> trans-2-Enoyl-OPC4-CoA + FADH2 (R07896, EC 1.3.3.6). Catalysed by acyl-CoA oxidase: 116425411, 116431488.
* 4-Coumarate <=> p-Coumaroyl-CoA. ATP + 4-Coumarate + CoA <=> AMP + Diphosphate + p-Coumaroyl-CoA (R01616, EC 6.2.1.12). Catalysed by 4-coumarate--CoA ligase: 116424392.
* 3-Methyl-2-oxobutanoic acid <=> L-Valine. L-Valine + 2-Oxoglutarate <=> 3-Methyl-2-oxobutanoic acid + L-Glutamate (R01214, EC 2.6.1.42). Catalysed by branched-chain amino acid aminotransferase: Bcat (116429736).
* (S)-3-Methyl-2-oxopentanoic acid <=> L-Isoleucine. L-Isoleucine + 2-Oxoglutarate <=> (S)-3-Methyl-2-oxopentanoic acid + L-Glutamate (R02199, EC 2.6.1.42). Catalysed by branched-chain amino acid aminotransferase: Bcat.
* L-Glutamate <=> L-Glutamyl-tRNA(Glu). tRNA(Glu) + L-Glutamate + ATP <=> L-Glutamyl-tRNA(Glu) + Diphosphate + AMP (R05578, EC 6.1.1.17). Catalysed by glutamyl-tRNA synthetase: GluRS-m (116426243); bifunctional glutamyl/prolyl-tRNA synthetase: GluProRS (116424548).
* Riboflavin <=> FMN. ATP + Riboflavin <=> ADP + FMN (R00549, EC 2.7.1.26). Catalysed by riboflavin kinase: Rfk (116426378).
* FMN <=> FAD. ATP + FMN <=> Diphosphate + FAD (R00161, EC 2.7.7.2). Catalysed by FAD synthetase: 116428336.
* 4-Hydroxybenzoate + all-trans-Polyprenyl diphosphate <=> 4-Hydroxy-3-polyprenylbenzoate. all-trans-Polyprenyl diphosphate + 4-Hydroxybenzoate <=> 4-Hydroxy-3-polyprenylbenzoate + Diphosphate (R05000, EC 2.5.1.39). Catalysed by 4-hydroxybenzoate polyprenyltransferase: Coq2 (116429737).
* 2-Methoxy-6-all-trans-polyprenyl-1,4-benzoquinol <=> 5-Methoxy-2-methyl-3-(all-trans-polyprenyl)benzene-1,4-diol. S-Adenosyl-L-methionine + 2-Methoxy-6-all-trans-polyprenyl-1,4-benzoquinol <=> S-Adenosyl-L-homocysteine + 5-Methoxy-2-methyl-3-(all-trans-polyprenyl)benzene-1,4-diol (R09737, EC 2.1.1.201). Catalysed by 2-methoxy-6-polyprenyl-1,4-benzoquinol methylase: Coq5 (116426617).
* 5-Methoxy-2-methyl-3-(all-trans-polyprenyl)benzene-1,4-diol <=> 3-Demethylubiquinol. 5-Methoxy-2-methyl-3-(all-trans-polyprenyl)benzene-1,4-diol + Reduced acceptor + Oxygen <=> 3-Demethylubiquinol + Acceptor + H2O (R12067, EC 1.14.99.60). Catalysed by 3-demethoxyubiquinol 3-hydroxylase: Coq7 (116427537).
* L-Methionine <=> S-Adenosyl-L-methionine. Orthophosphate + Diphosphate + S-Adenosyl-L-methionine <=> ATP + L-Methionine + H2O (R00177, EC 2.5.1.6). Catalysed by S-adenosylmethionine synthetase: Sam-S (116429268).
* L-Tryptophan <=> Tryptamine. L-Tryptophan <=> Tryptamine + CO2 (R00685, EC 4.1.1.105, 4.1.1.28). Catalysed by aromatic-L-amino-acid/L-tryptophan decarboxylase: Ddc (116431039), 116431041.
* Amylose <=> Starch (R02110, EC 2.4.1.18). Catalysed by 1,4-alpha-glucan branching enzyme: AGBE (116432343).
* L-Aspartate <=> beta-Alanine. L-Aspartate <=> beta-Alanine + CO2 (R00489, EC 4.1.1.11, 4.1.1.15). Catalysed by glutamate decarboxylase: Gad1 (116424843); sulfinoalanine decarboxylase / aspartate 1-decarboxylase: black (116425869), 116433410, 116433722.
* Phenylpyruvate <=> L-Phenylalanine. L-Phenylalanine + 2-Oxoglutarate <=> Phenylpyruvate + L-Glutamate (R00694, EC 2.6.1.1, 2.6.1.5). Catalysed by tyrosine aminotransferase: Tat (116424769); aspartate aminotransferase, cytoplasmic: Got1 (116431427); aspartate aminotransferase, mitochondrial: Got2 (116427737).
* trans,trans-Farnesyl diphosphate <=> ditrans,polycis-Polyprenyl diphosphate. trans,trans-Farnesyl diphosphate + n Isopentenyl diphosphate <=> ditrans,polycis-Polyprenyl diphosphate + n Diphosphate (R05556, EC 2.5.1.87). Catalysed by ditrans,polycis-polyprenyl diphosphate synthase: Dhdds (116424715); dehydrodolichyl diphosphate syntase complex subunit NUS1: Tango14 (116424732).
* trans,trans-Farnesyl diphosphate <=> all-trans-Decaprenyl diphosphate. trans,trans-Farnesyl diphosphate + 7 Isopentenyl diphosphate <=> all-trans-Decaprenyl diphosphate + 7 Diphosphate (R09249, EC 2.5.1.91). Catalysed by decaprenyl-diphosphate synthase subunit 1: qless (116425615); decaprenyl-diphosphate synthase subunit 2: Pdss2 (116431880).
* trans,trans-Farnesyl diphosphate <=> S-Farnesyl protein. trans,trans-Farnesyl diphosphate + Protein-cysteine <=> S-Farnesyl protein + Diphosphate (R09844, EC 2.5.1.58). Catalysed by protein farnesyltransferase subunit beta: Fntb (116431456); protein farnesyltransferase/geranylgeranyltransferase type-1 subunit alpha: Fnta (116431940).
* S-Farnesyl protein <=> Protein C-terminal S-farnesyl-L-cysteine. S-Farnesyl protein + H2O <=> Protein C-terminal S-farnesyl-L-cysteine + Peptide (R09845, EC 3.4.24.84). Catalysed by STE24 endopeptidase: 116426578; intramembrane prenyl-peptidase: Sras (116434146).
* Protein C-terminal S-farnesyl-L-cysteine <=> Protein C-terminal S-farnesyl-L-cysteine methyl ester. S-Adenosyl-L-methionine + Protein C-terminal S-farnesyl-L-cysteine <=> S-Adenosyl-L-homocysteine + Protein C-terminal S-farnesyl-L-cysteine methyl ester (R04496, EC 2.1.1.100). Catalysed by protein-S-isoprenylcysteine O-methyltransferase: ste14 (116425955).
* Farnesylcysteine <=> 2-trans,6-trans-Farnesal. Farnesylcysteine + Oxygen + H2O <=> 2-trans,6-trans-Farnesal + L-Cysteine + Hydrogen peroxide (R09562, EC 1.8.3.5, 1.8.3.6). Catalysed by prenylcysteine oxidase / farnesylcysteine lyase: 116424831.
* Acyl-carrier protein + Malonyl-CoA <=> Malonyl-[acyl-carrier protein]. Malonyl-CoA + Acyl-carrier protein <=> CoA + Malonyl-[acyl-carrier protein] (R01626, EC 2.3.1.39). Catalysed by [acyl-carrier-protein] S-malonyltransferase: beg (116429595).
* Acetyl-CoA + Oxaloacetate <=> Citrate. ATP + Citrate + CoA <=> ADP + Orthophosphate + Acetyl-CoA + Oxaloacetate (R00352, EC 2.3.3.8). Catalysed by ATP citrate (pro-S)-lyase: ATPCL (116434004).
* Acetyl-CoA <=> Malonyl-CoA. ATP + Acetyl-CoA + HCO3- <=> ADP + Orthophosphate + Malonyl-CoA (R00742, EC 6.4.1.2). Catalysed by acetyl-CoA carboxylase / biotin carboxylase 1: ACC (116424773).
* Acetaldehyde <=> Acetate. Acetaldehyde + NAD+ + H2O <=> Acetate + NADH + H+ (R00710, EC 1.2.1.3). Catalysed by aldehyde dehydrogenase (NAD+): Aldh (116426773), 116435209; aldehyde dehydrogenase family 7 member A1: Aldh7A1 (116425255).
* Acetate <=> Acetyl-CoA. ATP + Acetate + CoA <=> AMP + Diphosphate + Acetyl-CoA (R00235, EC 6.2.1.1). Catalysed by acetyl-CoA synthetase: AcCoAS (116424150).
* Propanoyl-CoA + Acetyl-CoA <=> 2-Methylacetoacetyl-CoA. Propanoyl-CoA + Acetyl-CoA <=> CoA + 2-Methylacetoacetyl-CoA (R00927, EC 2.3.1.16). Catalysed by acetyl-CoA acyltransferase 2: yip2; acetyl-CoA acyltransferase: Mtpbeta.
* trans-Cinnamate <=> Cinnamoyl-CoA. ATP + trans-Cinnamate + CoA <=> AMP + Diphosphate + Cinnamoyl-CoA (R02255, EC 6.2.1.12). Catalysed by 4-coumarate--CoA ligase: 116424392.
* Acetaldehyde <=> Acetate. Acetaldehyde + NADP+ + H2O <=> Acetate + NADPH + H+ (R00711, EC 1.2.1.5). Catalysed by aldehyde dehydrogenase (NAD(P)+): Aldh-III (116429386).
* Very-long-chain acyl-CoA + Malonyl-CoA <=> Very-long-chain 3-oxoacyl-CoA. Very-long-chain acyl-CoA + Malonyl-CoA <=> Very-long-chain 3-oxoacyl-CoA + CO2 + CoA (R10825, EC 2.3.1.199). Catalysed by elongation of very long chain fatty acids protein 6: 116430715; elongation of very long chain fatty acids protein 4: 116434655; elongation of very long chain fatty acids protein 7: 116424576, 116424691.
* Malonyl-CoA <=> Dodecanoyl-[acyl-carrier protein]. Malonyl-CoA + Acetyl-CoA <=> Dodecanoyl-[acyl-carrier protein] (R11671). Catalysed by [acyl-carrier-protein] S-malonyltransferase: beg.
* 4-Hydroxybenzoate + all-trans-Nonaprenyl diphosphate <=> 3-Nonaprenyl-4-hydroxybenzoate. all-trans-Nonaprenyl diphosphate + 4-Hydroxybenzoate <=> Diphosphate + 3-Nonaprenyl-4-hydroxybenzoate (R07273, EC 2.5.1.39). Catalysed by 4-hydroxybenzoate polyprenyltransferase: Coq2.
* L-Aspartate <=> Oxaloacetate. L-Aspartate + 2-Oxoglutarate <=> Oxaloacetate + L-Glutamate (R00355, EC 2.6.1.1). Catalysed by aspartate aminotransferase, cytoplasmic: Got1; aspartate aminotransferase, mitochondrial: Got2.
* Pyruvate <=> Phosphoenolpyruvate. ATP + Pyruvate <=> ADP + Phosphoenolpyruvate (R00200, EC 2.7.1.40). Catalysed by pyruvate kinase: 116427774, 116427775.
* Pyruvate <=> Acetyl-CoA. Pyruvate + CoA + NAD+ <=> Acetyl-CoA + CO2 + NADH + H+ (R00209, EC 1.2.1.104). Catalysed by pyruvate dehydrogenase E1 component subunit alpha: 116424520, 116430453; pyruvate dehydrogenase E1 component subunit beta: 116428724, Pdhb (116430119); dihydrolipoyl dehydrogenase: 116424645; pyruvate dehydrogenase E2 component (dihydrolipoyllysine-residue acetyltransferase): 116429734, muc (116435050).
* Oxaloacetate <=> Phosphoenolpyruvate. GTP + Oxaloacetate <=> GDP + Phosphoenolpyruvate + CO2 (R00431, EC 4.1.1.32). Catalysed by phosphoenolpyruvate carboxykinase (GTP): 116432241.
* Oxaloacetate <=> Phosphoenolpyruvate. ITP + Oxaloacetate <=> IDP + Phosphoenolpyruvate + CO2 (R00726, EC 4.1.1.32). Catalysed by phosphoenolpyruvate carboxykinase (GTP): 116432241.
* Caffeate <=> Caffeoyl-CoA. ATP + Caffeate + CoA <=> AMP + Diphosphate + Caffeoyl-CoA (R01943, EC 6.2.1.12). Catalysed by 4-coumarate--CoA ligase: 116424392.
* Ferulate <=> Feruloyl-CoA. ATP + Ferulate + CoA <=> AMP + Diphosphate + Feruloyl-CoA (R02194, EC 6.2.1.12). Catalysed by 4-coumarate--CoA ligase: 116424392.
* Sinapyl alcohol <=> Syringyl lignin (R03919, EC 1.11.1.7). Catalysed by peroxidase: Tpx-4 (116430528); peroxiredoxin 6: Prx6a (116423978).
* Sinapate <=> Sinapoyl-CoA. ATP + Sinapate + CoA <=> AMP + Diphosphate + Sinapoyl-CoA (R02221, EC 6.2.1.12). Catalysed by 4-coumarate--CoA ligase: 116424392.
* 5-Hydroxyferulic acid <=> 5-Hydroxyferuloyl-CoA. 5-Hydroxyferulic acid + CoA + ATP <=> 5-Hydroxyferuloyl-CoA + AMP + Diphosphate (R06583, EC 6.2.1.12). Catalysed by 4-coumarate--CoA ligase: 116424392.
* 3,4-Dihydroxy-L-phenylalanine <=> Dopamine. 3,4-Dihydroxy-L-phenylalanine <=> Dopamine + CO2 (R02080, EC 4.1.1.28). Catalysed by aromatic-L-amino-acid/L-tryptophan decarboxylase: Ddc, 116431041.
* L-Tyrosine <=> 3-(4-Hydroxyphenyl)pyruvate. L-Tyrosine + 2-Oxoglutarate <=> 3-(4-Hydroxyphenyl)pyruvate + L-Glutamate (R00734, EC 2.6.1.1, 2.6.1.5). Catalysed by tyrosine aminotransferase: Tat; aspartate aminotransferase, cytoplasmic: Got1; aspartate aminotransferase, mitochondrial: Got2.
* L-Tyrosine <=> Tyramine. L-Tyrosine <=> Tyramine + CO2 (R00736, EC 4.1.1.28). Catalysed by aromatic-L-amino-acid/L-tryptophan decarboxylase: Ddc, 116431041.
* L-Tyrosine <=> 3,4-Dihydroxy-L-phenylalanine. L-Tyrosine + Tetrahydrobiopterin + Oxygen <=> 3,4-Dihydroxy-L-phenylalanine + 4a-Hydroxytetrahydrobiopterin (R07212, EC 1.14.16.2). Catalysed by tyrosine 3-monooxygenase: ple (116424395).
* Coniferyl alcohol <=> Guaiacyl lignin (R02596, EC 1.11.1.7). Catalysed by peroxidase: Tpx-4; peroxiredoxin 6: Prx6a.
* 4-Coumaryl alcohol <=> p-Hydroxyphenyl lignin (R04007, EC 1.11.1.7). Catalysed by peroxidase: Tpx-4; peroxiredoxin 6: Prx6a.
* Dimethylallyl diphosphate <=> tRNA containing 6-isopentenyladenosine. Dimethylallyl diphosphate + tRNA adenine <=> Diphosphate + tRNA containing 6-isopentenyladenosine (R01122, EC 2.5.1.75). Catalysed by tRNA dimethylallyltransferase: 116425422.
* Menaquinol <=> 2,3-Epoxymenaquinone. 2,3-Epoxymenaquinone + Gla protein + H2O <=> Menaquinol + Gla protein precursor + CO2 + Oxygen (R09991, EC 4.1.1.90). Catalysed by vitamin K-dependent gamma-carboxylase: GC (116430835).
* Menaquinone <=> 2,3-Epoxymenaquinone. 2,3-Epoxymenaquinone + Dithiothreitol <=> Menaquinone + Oxidized dithiothreitol + H2O (R09992, EC 1.17.4.4). Catalysed by vitamin-K-epoxide reductase (warfarin-sensitive): Vkor (116428177).
* Phylloquinone <=> Vitamin K1 epoxide. Phylloquinone + Oxidized dithiothreitol + H2O <=> Vitamin K1 epoxide + Dithiothreitol (R03511, EC 1.17.4.4). Catalysed by vitamin-K-epoxide reductase (warfarin-sensitive): Vkor.
* Phylloquinol <=> Vitamin K1 epoxide. Gla protein + Vitamin K1 epoxide + H2O <=> Gla protein precursor + Phylloquinol + CO2 + Oxygen (R05144, EC 4.1.1.90). Catalysed by vitamin K-dependent gamma-carboxylase: GC.
* L-Histidine <=> Histamine. L-Histidine <=> Histamine + CO2 (R01167, EC 4.1.1.22). Catalysed by histidine decarboxylase: Hdc (116424723).
* L-Glutamate <=> 2-Oxoglutarate. 2 L-Glutamate + NAD+ <=> L-Glutamine + 2-Oxoglutarate + NADH + H+ (R00093, EC 1.4.1.14). Catalysed by glutamate synthase (NADH): 116432027.
* 2-Oxoglutarate <=> Succinyl-CoA. 2-Oxoglutarate + CoA + NAD+ <=> Succinyl-CoA + CO2 + NADH + H+ (R08549, EC 1.2.1.105). Catalysed by 2-oxoglutarate dehydrogenase E1 component: Nc73EF (116430795); dihydrolipoyl dehydrogenase: 116424645; 2-oxoglutarate dehydrogenase E2 component (dihydrolipoamide succinyltransferase): 116427363.
* L-Glutamate <=> L-Glutamyl 5-phosphate. ATP + L-Glutamate <=> ADP + L-Glutamyl 5-phosphate (R00239, EC 2.7.2.11). Catalysed by delta-1-pyrroline-5-carboxylate synthetase: P5CS (116429947).
* Uroporphyrinogen I <=> Coproporphyrinogen I. Uroporphyrinogen I <=> Coproporphyrinogen I + 4 CO2 (R04972, EC 4.1.1.37). Catalysed by uroporphyrinogen decarboxylase: Urod.
* Coproporphyrinogen III <=> Coproporphyrin III. Coproporphyrinogen III + 3 Oxygen <=> Coproporphyrin III + 3 Hydrogen peroxide (R04178, EC 1.3.3.15). Catalysed by protoporphyrinogen/coproporphyrinogen III oxidase: Ppox.
* Heme <=> Biliverdin. Heme + 3 [Reduced NADPH---hemoprotein reductase] + 3 Oxygen <=> Biliverdin + CO + Fe2+ + 3 [Oxidized NADPH---hemoprotein reductase] + 3 H2O (R00311, EC 1.14.14.18). Catalysed by heme oxygenase 1: Ho (116426858).
* Heme <=> Heme O. Heme + H2O + trans,trans-Farnesyl diphosphate <=> Heme O + Diphosphate (R07411, EC 2.5.1.141). Catalysed by heme o synthase: Cox10 (116425013).
* Heme O <=> Heme A. Heme O + H2O + 2 Acceptor <=> Heme A + 2 Reduced acceptor (R07412, EC 1.17.99.9). Catalysed by heme a synthase: 116431616.
* 3-Phospho-D-glycerate <=> 3-Phospho-D-glyceroyl phosphate. ATP + 3-Phospho-D-glycerate <=> ADP + 3-Phospho-D-glyceroyl phosphate (R01512, EC 2.7.2.3). Catalysed by phosphoglycerate kinase: Pgk (116424656).
* 3-Phospho-D-glycerate <=> 3-Phosphonooxypyruvate. 3-Phospho-D-glycerate + NAD+ <=> 3-Phosphonooxypyruvate + NADH + H+ (R01513, EC 1.1.1.95). Catalysed by D-3-phosphoglycerate dehydrogenase / 2-oxoglutarate reductase: 116425927.
* L-Serine <=> Pyruvate. L-Serine <=> Pyruvate + Ammonia (R00220, EC 4.3.1.19). Catalysed by threonine dehydratase: 116423831.
* L-Serine <=> O-Phospho-L-serine. O-Phospho-L-serine + H2O <=> L-Serine + Orthophosphate (R00582, EC 3.1.3.3). Catalysed by phosphoserine phosphatase: aay (116425016).
* O-Phospho-L-serine <=> 3-Phosphonooxypyruvate. O-Phospho-L-serine + 2-Oxoglutarate <=> 3-Phosphonooxypyruvate + L-Glutamate (R04173, EC 2.6.1.52). Catalysed by phosphoserine aminotransferase: 116431256.
* L-Serine <=> L-Cysteine. L-Serine + Hydrogen sulfide <=> L-Cysteine + H2O (R00891, EC 4.2.1.22). Catalysed by cystathionine beta-synthase: Cbs (116432903).
* L-Serine <=> L-Cystathionine. L-Serine + L-Homocysteine <=> L-Cystathionine + H2O (R01290, EC 4.2.1.22). Catalysed by cystathionine beta-synthase: Cbs.
* L-Cystathionine <=> L-Cysteine. L-Cystathionine + H2O <=> L-Cysteine + Ammonia + 2-Oxobutanoate (R01001, EC 4.4.1.1). Catalysed by cystathionine gamma-lyase: 116424809, 116424832.
* L-Cystathionine <=> L-Homocysteine. L-Cystathionine + H2O <=> L-Homocysteine + Ammonia + Pyruvate (R01286, EC 4.4.1.13). Catalysed by kynurenine---oxoglutarate transaminase / cysteine-S-conjugate beta-lyase / glutamine---phenylpyruvate transaminase: Kyat (116435178).
* 2-Oxo-5-methylthiopentanoic acid <=> Homomethionine. 2-Oxo-5-methylthiopentanoic acid + L-Amino acid <=> Homomethionine + 2-Oxo acid (R08622, EC 2.6.1.-). Catalysed by branched-chain amino acid aminotransferase: Bcat.
* L-Homocysteine <=> L-Methionine. S-Methyl-L-methionine + L-Homocysteine <=> 2 L-Methionine (R11063, EC 2.1.1.10). Catalysed by homocysteine S-methyltransferase: 116425293, 116425294.
* D-Glycerate <=> 2-Phospho-D-glycerate. D-Glycerate + ATP <=> 2-Phospho-D-glycerate + ADP (R08572, EC 2.7.1.165). Catalysed by glycerate 2-kinase: 116424389, 116431729.
* 2-Phospho-D-glycerate <=> Phosphoenolpyruvate. 2-Phospho-D-glycerate <=> Phosphoenolpyruvate + H2O (R00658, EC 4.2.1.11). Catalysed by enolase 1/2/3: 116424152, 116428585.
* 2-Phospho-D-glycerate <=> 3-Phospho-D-glycerate (R01518, EC 5.4.2.11). Catalysed by 2,3-bisphosphoglycerate-dependent phosphoglycerate mutase: Pglym78 (116431639).
* Ammonia <=> L-Glutamine. L-Glutamine + H2O <=> L-Glutamate + Ammonia (R00256, EC 3.5.1.2, 6.3.5.5). Catalysed by glutaminase: GLS (116430822); carbamoyl-phosphate synthase / aspartate carbamoyltransferase / dihydroorotase: rudimentary.
* L-Proline <=> (S)-1-Pyrroline-5-carboxylate. L-Proline + NAD+ <=> (S)-1-Pyrroline-5-carboxylate + NADH + H+ (R01248, EC 1.5.1.2). Catalysed by pyrroline-5-carboxylate reductase: 116424696, P5cr (116427804).
* L-Proline <=> (S)-1-Pyrroline-5-carboxylate. L-Proline + NADP+ <=> (S)-1-Pyrroline-5-carboxylate + NADPH + H+ (R01251, EC 1.5.1.2). Catalysed by pyrroline-5-carboxylate reductase: 116424696, P5cr.
* L-Proline <=> (S)-1-Pyrroline-5-carboxylate. L-Proline + Quinone <=> (S)-1-Pyrroline-5-carboxylate + Hydroquinone (R01253, EC 1.5.5.2). Catalysed by proline dehydrogenase: slgA (116427524).
* ATP + Glycerol <=> ADP + sn-Glycerol 3-phosphate (R00847, EC 2.7.1.30). Catalysed by glycerol kinase: 116429035, 116430015, Gk1 (116434885).
* ATP + Glycerone <=> ADP + Glycerone phosphate (R01011, EC 2.7.1.29). Catalysed by triose/dihydroxyacetone kinase / FAD-AMP lyase (cyclizing): 116431748.
* ADP <=> ATP. ATP + H2O <=> ADP + Orthophosphate (R00086, EC 3.6.1.15). Catalysed by nucleoside-triphosphatase: 116427497.
* ATP + 1-Acylglycerol <=> ADP + 1-Acyl-sn-glycerol 3-phosphate (R02757, EC 2.7.1.94). Catalysed by acylglycerol kinase: Mulk (116427308).
* Links 1-Acylglycerol and Glycerol. 1-Acylglycerol + H2O <=> Glycerol + Fatty acid (R01351, EC 3.1.1.23). Catalysed by abhydrolase domain-containing protein 16A: 116430503.
* Links Glycerol and D-Glyceraldehyde. Glycerol + NAD+ <=> D-Glyceraldehyde + NADH + H+ (R01036, EC 1.1.1.21). Catalysed by aldehyde reductase: 116431559, 116431577.
* Links D-Glyceraldehyde and D-Glycerate. D-Glyceraldehyde + NAD+ + H2O <=> D-Glycerate + NADH + H+ (R01752, EC 1.2.1.3). Catalysed by aldehyde dehydrogenase (NAD+): Aldh, 116435209; aldehyde dehydrogenase family 7 member A1: Aldh7A1.
* Links Triacylglycerol and 1,2-Diacyl-sn-glycerol. Triacylglycerol + H2O <=> 1,2-Diacyl-sn-glycerol + Fatty acid (R02250, EC 3.1.1.3). Catalysed by pancreatic triacylglycerol lipase: 116425917, 116426010; pancreatic lipase-related protein 2: 116424628; patatin-like phospholipase domain-containing protein 2: bmm (116430358).
* 1,2-Diacyl-sn-glycerol <=> Phosphatidate. Phosphatidate + H2O <=> 1,2-Diacyl-sn-glycerol + Orthophosphate (R02239, EC 3.1.3.4). Catalysed by phospholipid phosphatase: wun (116425803), 116433258; phosphatidate phosphatase LPIN: Lpin (116433636); diacylglycerol diphosphate phosphatase / phosphatidate phosphatase: 116431524.
* Phosphatidylserine <=> Phosphatidylethanolamine. Phosphatidylserine <=> Phosphatidylethanolamine + CO2 (R02055, EC 4.1.1.65). Catalysed by phosphatidylserine decarboxylase: Pisd (116430916).
* Phosphatidylethanolamine <=> Phosphatidate. Phosphatidylethanolamine + H2O <=> Ethanolamine + Phosphatidate (R02051, EC 3.1.4.4). Catalysed by phospholipase D1/2: Pld (116428607); phospholipase D3/4: 116429851.
* Phosphatidate <=> CDP-diacylglycerol. CTP + Phosphatidate <=> Diphosphate + CDP-diacylglycerol (R01799, EC 2.7.7.41). Catalysed by phosphatidate cytidylyltransferase: Cds (116426134).
* Phosphatidylcholine <=> Phosphatidate. Phosphatidylcholine + H2O <=> Phosphatidate + Choline (R01310, EC 3.1.4.4). Catalysed by phospholipase D1/2: Pld; phospholipase D3/4: 116429851.
* Phosphatidate <=> 1-Acyl-sn-glycerol 3-phosphate. Phosphatidate + CoA <=> 1-Acyl-sn-glycerol 3-phosphate + Acyl-CoA (R02241, EC 2.3.1.51). Catalysed by lysophosphatidate acyltransferase: Agpat1 (116432099); lysocardiolipin and lysophospholipid acyltransferase: 116431712; lysophospholipid acyltransferase 1/2: oys (116428665); lysophosphatidic acid acyltransferase / lysophosphatidylinositol acyltransferase: 116426531.

The pathway described above: Biosynthesis of secondary metabolites - Nomia melanderi (Alkali bee)
KEGG pathway nmea01110
Class: Pathway map
